KBase model GCF_000021645.1: Streptomycin biosynthesis
Organism: Dictyoglomus turgidum DSM 6724
5 reactions and 2 genes.
The model file names no subsystems; reactions are grouped by the subsystem or pathway that their identifiers have in BiGG, VMH, KEGG or MetaCyc, so a group may be only a fragment of its pathway.

- H2O + Inositol 3-phosphate -> Phosphate + L-Inositol in the cytosol. 1D-myo-Inositol 3-phosphate phosphohydrolase (EC 3.1.3.25), encoded by Dtur_0898. KEGG R01187.
- NADP + dTDP-rhamnose <-> NADPH + H+ + dTDP-4-oxo-L-rhamnose in the cytosol. dTDP-6-deoxy-L-mannose:NADP+ 4-oxidoreductase (EC 1.1.1.133), encoded by Dtur_0328. KEGG R02777.
- Glucose-1-phosphate + TTP -> PPi + dTDPglucose in the cytosol. dTTP:alpha-D-glucose-1-phosphate thymidylyltransferase (EC 2.7.7.24), no gene assigned. KEGG R02328.
- dTDPglucose -> H2O + dTDP-4-oxo-6-deoxy-D-glucose in the cytosol. dTDPglucose 4,6-hydro-lyase (EC 4.2.1.46), no gene assigned. KEGG R06513.
- dTDP-4-oxo-6-deoxy-D-glucose -> dTDP-4-oxo-L-rhamnose in the cytosol. dTDP-4-dehydro-6-deoxy-D-glucose 3,5-epimerase (EC 5.1.3.13), no gene assigned. KEGG R06514.